Citrate cycle (TCA cycle) - Xanthomonas oryzae pv. oryzae KACC 10331
KEGG pathway xoo00020
Organism: Xanthomonas oryzae pv. oryzae KACC 10331 (Prokaryotes > Bacteria > other Gammaproteobacteria > Xanthomonas)
Derived from the reference map by orthology, which does not show that the pathway is active here.
Class: Metabolism > Carbohydrate metabolism

[Citrate cycle (TCA cycle, Krebs cycle) (module M00009, complete in this genome)]
1. Acetyl-CoA + Oxaloacetate <=> Citrate. Citrate + CoA <=> Acetyl-CoA + H2O + Oxaloacetate (R00351, EC 2.3.3.1). Catalysed by citrate synthase: gltA (XOO1154).
2. Citrate <=> Isocitrate. Citrate <=> cis-Aconitate + H2O (R01325, EC 4.2.1.3). Catalysed by aconitate hydratase: rpfA (XOO2865); aconitate hydratase 2 / 2-methylisocitrate dehydratase: acnB (XOO2862). Then: Isocitrate <=> cis-Aconitate + H2O (R01900, EC 4.2.1.3). Catalysed by aconitate hydratase: rpfA; aconitate hydratase 2 / 2-methylisocitrate dehydratase: acnB. Alternatively: Citrate <=> Isocitrate (R01324, EC 4.2.1.3). Catalysed by aconitate hydratase: rpfA; aconitate hydratase 2 / 2-methylisocitrate dehydratase: acnB.
3. Isocitrate => 2-Oxoglutarate. Isocitrate + NADP+ <=> Oxalosuccinate + NADPH + H+ (R01899, EC 1.1.1.42). Catalysed by isocitrate dehydrogenase: icd (XOO4167). Then: Oxalosuccinate <=> 2-Oxoglutarate + CO2 (R00268, EC 1.1.1.42). Catalysed by isocitrate dehydrogenase: icd. Alternatively: Isocitrate + NADP+ <=> 2-Oxoglutarate + CO2 + NADPH + H+ (R00267, EC 1.1.1.42). Catalysed by isocitrate dehydrogenase: icd. Alternatively: Isocitrate + NAD+ <=> 2-Oxoglutarate + CO2 + NADH + H+ (R00709, EC 1.1.1.41). Catalysed by isocitrate dehydrogenase (NAD+): icd (XOO1024).
4. 2-Oxoglutarate + Enzyme N6-(lipoyl)lysine => [Dihydrolipoyllysine-residue succinyltransferase] S-succinyldihydrolipoyllysine. 2-Oxoglutarate + Thiamin diphosphate <=> 3-Carboxy-1-hydroxypropyl-ThPP + CO2 (R00621, EC 1.2.4.2). Catalysed by 2-oxoglutarate dehydrogenase E1 component: odhA (XOO2044). Then: 3-Carboxy-1-hydroxypropyl-ThPP + Enzyme N6-(lipoyl)lysine <=> [Dihydrolipoyllysine-residue succinyltransferase] S-succinyldihydrolipoyllysine + Thiamin diphosphate (R03316, EC 1.2.4.2). Catalysed by 2-oxoglutarate dehydrogenase E1 component: odhA. Alternatively: 2-Oxoglutarate + Enzyme N6-(lipoyl)lysine <=> [Dihydrolipoyllysine-residue succinyltransferase] S-succinyldihydrolipoyllysine + CO2 (R01700, EC 1.2.4.2). Catalysed by 2-oxoglutarate dehydrogenase E1 component: odhA.
5. [Dihydrolipoyllysine-residue succinyltransferase] S-succinyldihydrolipoyllysine <=> Succinyl-CoA + Enzyme N6-(dihydrolipoyl)lysine. Succinyl-CoA + Enzyme N6-(dihydrolipoyl)lysine <=> CoA + [Dihydrolipoyllysine-residue succinyltransferase] S-succinyldihydrolipoyllysine (R02570, EC 2.3.1.61). Catalysed by 2-oxoglutarate dehydrogenase E2 component (dihydrolipoamide succinyltransferase): sucB (XOO2043).
6. Enzyme N6-(dihydrolipoyl)lysine <=> Enzyme N6-(lipoyl)lysine. Enzyme N6-(dihydrolipoyl)lysine + NAD+ <=> Enzyme N6-(lipoyl)lysine + NADH + H+ (R07618, EC 1.8.1.4). Catalysed by dihydrolipoyl dehydrogenase: ldp (XOO2042), lpdA (XOO0722).
7. Succinyl-CoA <=> Succinate. ATP + Succinate + CoA <=> ADP + Orthophosphate + Succinyl-CoA (R00405, EC 6.2.1.5). Catalysed by succinyl-CoA synthetase alpha subunit: sucD (XOO1594); succinyl-CoA synthetase beta subunit: sucC (XOO1593).
8. Succinate <=> Fumarate. Quinone + Succinate <=> Hydroquinone + Fumarate (R02164, EC 1.3.5.1). Catalysed by succinate dehydrogenase flavoprotein subunit: sdhA (XOO2308); succinate dehydrogenase iron-sulfur subunit: sdhB (XOO2307); succinate dehydrogenase cytochrome b subunit: sdhC (XOO2310); succinate dehydrogenase membrane anchor subunit: sdhD (XOO2309).
9. Fumarate <=> (S)-Malate. (S)-Malate <=> Fumarate + H2O (R01082, EC 4.2.1.2). Catalysed by fumarate hydratase, class I: fumB (XOO2336); fumarate hydratase, class II: fumC (XOO2057).
10. (S)-Malate <=> Oxaloacetate. (S)-Malate + NAD+ <=> Oxaloacetate + NADH + H+ (R00342, EC 1.1.1.37). Catalysed by malate dehydrogenase: mdh (XOO0971).

[Pyruvate oxidation, pyruvate => acetyl-CoA (module M00307, complete in this genome)]
1. Pyruvate + Thiamin diphosphate => 2-(alpha-Hydroxyethyl)thiamine diphosphate. Pyruvate + Thiamin diphosphate <=> 2-(alpha-Hydroxyethyl)thiamine diphosphate + CO2 (R00014, EC 1.2.4.1). Catalysed by pyruvate dehydrogenase E1 component: aceE (XOO4248).
2. 2-(alpha-Hydroxyethyl)thiamine diphosphate + Enzyme N6-(lipoyl)lysine <=> [Dihydrolipoyllysine-residue acetyltransferase] S-acetyldihydrolipoyllysine + Thiamin diphosphate (R03270, EC 1.2.4.1). Catalysed by pyruvate dehydrogenase E1 component: aceE.
3. [Dihydrolipoyllysine-residue acetyltransferase] S-acetyldihydrolipoyllysine <=> Acetyl-CoA + Enzyme N6-(dihydrolipoyl)lysine. Acetyl-CoA + Enzyme N6-(dihydrolipoyl)lysine <=> CoA + [Dihydrolipoyllysine-residue acetyltransferase] S-acetyldihydrolipoyllysine (R02569, EC 2.3.1.12). Catalysed by pyruvate dehydrogenase E2 component (dihydrolipoyllysine-residue acetyltransferase): phdB (XOO0720).
Alternative to steps 1-3: Pyruvate => Acetyl-CoA. Pyruvate + CoA + NAD+ <=> Acetyl-CoA + CO2 + NADH + H+ (R00209, EC 1.2.1.104). Catalysed by pyruvate dehydrogenase E1 component: aceE; dihydrolipoyl dehydrogenase: ldp, lpdA; pyruvate dehydrogenase E2 component (dihydrolipoyllysine-residue acetyltransferase): phdB.
4. Enzyme N6-(dihydrolipoyl)lysine <=> Enzyme N6-(lipoyl)lysine. Reaction R07618 (ldp, lpdA), as in step 6 of module M00009.

[Modules complete in this genome]
Citrate cycle, first carbon oxidation, oxaloacetate => 2-oxoglutarate (M00010)
Citrate cycle, second carbon oxidation, 2-oxoglutarate => oxaloacetate (M00011)
Citrate cycle (TCA cycle, Krebs cycle) (M00009)
Pyruvate oxidation, pyruvate => acetyl-CoA (M00307)
Methylcitrate cycle (M00982)
